Alanine, aspartate and glutamate metabolism in Staphylococcus aureus subsp. aureus 11819-97
Subsystem of 1123523.3 (emmamglass/PATHGENN), a genome-scale metabolic model of Staphylococcus aureus subsp. aureus 11819-97. It holds 17 reactions and 22 genes.
The model file names no subsystems; reactions are grouped by the subsystem or pathway that their identifiers have in BiGG, VMH, KEGG or MetaCyc, so a group may be only a fragment of its pathway.
Gene identifiers with a prefix, such as sau:SA2341, appear to be sequence matches in KEGG and can belong to other species.

reaction | equation | compartment | EC | gene rule | PMID
rxn33563_c: (S)-1-Pyrroline-5-Carboxylate:Nadp+ Oxidoreductase | 1-Pyrroline-5-carboxylate + 2 H2O + NADP ⇌ NADPH + L-Glutamate + H+ | cytosol | 1.5.1.12 | sau:SA2341 or let:O77CONTIG1_03057 | -
rxn19836_c: Glutamate-Ammonia Ligase | NH3 + L-Glutamate + ATP → L-Glutamine + ADP + Phosphate + H+ | cytosol | 6.3.1.2 | sam:MW1192 | -
rxn27889_c: GOGAT | NADP + 2 L-Glutamate ⇌ NADPH + 2-Oxoglutarate + L-Glutamine + H+ | cytosol | 1.4.1.13 | suz:MS7_0445 or suz:MS7_0446 | -
rxn27887_c: Glutamate Dehydrogenase 2 | H2O + NADP + L-Glutamate ⇌ NADPH + NH3 + 2-Oxoglutarate + H+ | cytosol | 1.4.1.3, 1.4.1.4 | suz:MS7_0445 or suz:MS7_0446 | -
rxn31885_c: 2-Oxoglutaramate amidohydrolase | 2-Oxoglutaramate + H2O ⇌ NH3 + 2-Oxoglutarate | cytosol | 3.5.1.-, 3.5.1.111, 3.5.1.3 | suz:MS7_2046 | -
rxn19827_c: L-Glutamate:NAD+ oxidoreductase (deaminating) | H2O + NAD + L-Glutamate ⇌ NADH + NH3 + 2-Oxoglutarate + H+ | cytosol | 1.4.1.2, 1.4.1.3, 1.4.1.4 | sau:SA0819 | -
rxn30355_c: 2-oxoglutarate-glutamate aminotransferase | 2-Oxoglutarate + L-Aspartate ⇌ L-Glutamate + Oxaloacetate | cytosol | 2.6.1.1 | tphg:FUT81_09625 | -
rxn32901_c: 1-Pyrroline-5-Carboxylate Dehydrogenase | 2 H2O + NAD + 1-Pyrroline-5-carboxylate ⇌ NADH + L-Glutamate + H+ | cytosol | 1.5.1.12 | sau:SA2341 or let:O77CONTIG1_03057 | -
rxn32371_c: Glucosamine--Fructose-6-Phosphate Aminotransferase (Isomerizing) | L-Glutamine + D-fructose-6-phosphate ⇌ L-Glutamate + D-Glucosamine phosphate | cytosol | 2.6.1.16 | sam:MW2080 | -
rxn27867_c: Gaba Transaminase | 2-Oxoglutarate + GABA ⇌ L-Glutamate + 4-Oxobutanoate | cytosol | 2.6.1.19 | suz:MS7_2609 | -
rxn24177_c: 2-Oxosuccinamate amidohydrolase | 2-Oxosuccinamate + H2O ⇌ NH3 + Oxaloacetate | cytosol | 3.5.1.-, 3.5.1.3 | suz:MS7_2046 | -
rxn30680_c: GLUN | H2O + L-Glutamine → NH3 + L-Glutamate | cytosol | 3.5.1.2, 3.5.1.38, 6.3.5.4 | sau:SA1045 or haxi:HAALTHF_04080n or suz:MS7_1160 | -
rxn00278_c: L-Alanine:NAD+ oxidoreductase (deaminating) | H2O + NAD + L-Alanine ⇌ NADH + NH3 + Pyruvate + H+ | cytosol | 1.4.1.1 | sah:SaurJH1_1800 or ave:Arcve_0937 or sau:SA1272 | -
rxn32557_c: Alanine--Glyoxylate Aminotransferase | L-Alanine + Glyoxalate ⇌ Pyruvate + Glycine | cytosol | 2.6.1.44 | zdf:AN401_02935 | -
rxn30618_c: ASNN | L-Asparagine + H2O → NH3 + L-Aspartate | cytosol | 3.5.1.1, 3.5.1.38 | lec:LGMK_02530 or sac:SACOL1519 | -
rxn27717_c: ARGSS | ATP + L-Aspartate + Citrulline → PPi + AMP + 2 H+ + L-Argininosuccinate | cytosol | 6.3.4.5 | suz:MS7_0916 | -
rxn27716_c: 2-(Nomega-L-arginino)succinate arginine-lyase (fumarate-forming) | L-Argininosuccinate ⇌ L-Arginine + Fumarate | cytosol | 4.3.2.1 | cbol:CGC65_22565 or suz:MS7_0915 | -